One subsystem of Clostridium_acetobutylicum_EA_2018_SEED_model (marcelo-nd/bacarena_DF), a genome-scale metabolic model of Clostridium acetobutylicum EA 2018: 8 reactions and 10 genes.
The model file names no subsystems; reactions are grouped by the subsystem or pathway that their identifiers have in BiGG, VMH, KEGG or MetaCyc, so a group may be only a fragment of its pathway.

- Pyruvate + D-methylmalonyl-CoA <=> Oxaloacetate + Propionyl-CoA in the cytosol_0. (S)-2-Methyl-3-oxopropanoyl-CoA:pyruvate carboxyltransferase (EC 2.1.3.1), encoded by fig|863638.3.peg.2693.
- Pyruvate + Malonyl-CoA <=> Acetyl-CoA + Oxaloacetate in the cytosol_0. Malonyl CoA pyruvate carboxytransferase (EC 2.1.3.1), encoded by fig|863638.3.peg.2693.
- CoA + 2-Oxobutyrate <=> Formate + Propionyl-CoA in the cytosol_0. propanoyl CoA formate C propanoyltransferase (EC 2.3.1.-, 2.3.1.54), encoded by fig|863638.3.peg.1014.
- Phosphate + Propionyl-CoA <=> CoA + Propionyl phosphate in the cytosol_0. propanoyl CoA phosphate propanoyltransferase (EC 2.3.1.-, 2.3.1.222, 2.3.1.8), encoded by fig|863638.3.peg.1783.
- ATP + Propionate <=> ADP + Propionyl phosphate in the cytosol_0. ATP propanoate phosphotransferase (EC 2.7.2.1, 2.7.2.15), encoded by fig|863638.3.peg.1784.
- NADP + CoA + 3-Oxopropanoate <=> NADPH + H+ + Malonyl-CoA in the cytosol_0. 3 oxopropanoate NADP oxidoreductase CoA malonylating (EC 1.2.1.-, 1.2.1.18, 1.2.1.75), encoded by fig|863638.3.peg.597 or fig|863638.3.peg.23 or fig|863638.3.peg.2431.
- Glycerone-phosphate => Phosphate + 2-Oxopropanal in the cytosol_0. glycerone phosphate phosphate lyase methylglyoxal forming (EC 4.2.3.3), encoded by fig|863638.3.peg.1643.
- NAD + 2-Hydroxybutyrate <=> NADH + H+ + 2-Oxobutyrate in the cytosol_0. 2-Hydroxybutyrate:NAD+ oxidoreductase (EC 1.1.1.27), encoded by fig|863638.3.peg.279 or fig|863638.3.peg.3594.

Genes: fig|863638.3.peg.2693, fig|863638.3.peg.1014, fig|863638.3.peg.597, fig|863638.3.peg.23, fig|863638.3.peg.2431, fig|863638.3.peg.1643, fig|863638.3.peg.1783, fig|863638.3.peg.1784, fig|863638.3.peg.279, fig|863638.3.peg.3594

Subsystem: Propanoate metabolism